Prokaryote_Universal (emmamglass/reconstructor): brassicicene C biosynthesis
Organism: an organism or community that the file does not name
4 reactions.
The model file names no subsystems; reactions are grouped by the subsystem or pathway that their identifiers have in BiGG, VMH, KEGG or MetaCyc, so a group may be only a fragment of its pathway.

1. fusicocca-2,10(14)-diene 8-hydroxylase
   O2 + Fusicocca-2,10(14)-diene + Red-NADPH-Hemoprotein-Reductases <=> H2O + H+ + Flavin + fusicocca-2,10(14)-diene-8beta-ol  (cytosol)

2. fusicocca-2,10(14)-diene-8beta-ol 16-hydroxylase
   O2 + Red-NADPH-Hemoprotein-Reductases + fusicocca-2,10(14)-diene-8beta-ol <=> H2O + H+ + Flavin + fusicocca-2,10(14)-diene-8beta,16-diol  (cytosol)

3. rxn42402_c
   O2 + 2-Oxoglutarate + fusicocca-2,10(14)-diene-8beta,16-diol => CO2 + Succinate + fusicocca-1,10(14)-diene-3,8beta,16-triol  (cytosol)

4. rxn43774_c
   S-Adenosyl-L-methionine + fusicocca-1,10(14)-diene-3,8beta,16-triol <=> S-Adenosyl-homocysteine + H+ + fusicocca-1,10(14)-diene-16-(hydroxymethyl)-3,8beta-diol  (cytosol)